One subsystem of AGORA2 Staphylococcus aureus subsp aureus VRS2, a genome-scale metabolic model of Staphylococcus aureus subsp aureus VRS2, version 2.01: 6 reactions and 6 genes.

1. D-Fructose 1-Phosphate D-Glyceraldehyde-3-Phosphate-Lyase, EC 4.1.2.13
   D-Fructose 1-phosphate <=> Dihydroxyacetone phosphate + D-Glyceraldehyde  (cytosol)
   Genes: MQC_RS15610
   Rhea 30854; KEGG R02568; MetaNetX MNXR99460

2. Hexokinase (D-Mannose:ATP), EC 2.7.1.1, 2.7.1.7
   ATP + D-Mannose => ADP + H+ + D-Mannose 6-phosphate  (cytosol)
   Rhea 11031; KEGG R01326; MetaNetX MNXR95795

3. Mannose-6-Phosphate Isomerase, EC 5.3.1.8
   D-Mannose 6-phosphate <=> D-Fructose 6-phosphate  (cytosol)
   Genes: MQC_RS18175 or MQC_RS15705
   KEGG R01819; MetaNetX MNXR101382

4. mannitol-1-phosphate 5-dehydrogenase, EC 1.1.1.17
   D-Mannitol 1-phosphate + NAD+ <=> D-Fructose 6-phosphate + H+ + NADH  (cytosol)
   Genes: MQC_RS15760
   MetaNetX MNXR83262

5. Phosphomannomutase, EC 5.4.2.8
   D-Mannose 1-phosphate <=> D-Mannose 6-phosphate  (cytosol)
   Genes: MQC_RS17395
   Rhea 11143; KEGG R01818; MetaNetX MNXR101729

6. Hexokinase (D-Fructose:ATP), EC 2.7.1.1, 2.7.1.4
   ATP + D-Fructose => ADP + D-Fructose 6-phosphate + H+  (cytosol)
   Genes: MQC_RS15185
   KEGG R00867; MetaNetX MNXR100614

Genes: MQC_RS15610, MQC_RS15185, MQC_RS15760, MQC_RS18175, MQC_RS15705, MQC_RS17395

Subsystem: Fructose and mannose metabolism